Riboflavin metabolism in Streptococcus suis ST3
Subsystem of Path2Models BMID000000140480, a genome-scale metabolic model of Streptococcus suis ST3. It holds 5 reactions and 3 genes.
The model assigns no subsystems; reactions are grouped by the KEGG pathway of their KEGG reaction, so a group may be only a fragment of its pathway. Arrows are two-way because the pipeline did not curate directions.

reaction | equation | compartment | EC | gene rule | PMID
ATP:FMN adenylyltransferase | H(+) + ATP + flavin mononucleotide ⇌ diphosphate(3-) + FAD | intracellular | 2.7.7.2 | SSUST3_1137 | -
ATP:riboflavin 5'-phosphotransferase | H(+) + flavin mononucleotide + ADP ⇌ riboflavin + ATP | intracellular | 2.7.1.26 | SSUST3_1137 | -
CTP:riboflavin 5'-phosphotransferase | H(+) + CDP + flavin mononucleotide ⇌ riboflavin + CTP(3-) | intracellular | 2.7.1.161 | SSUST3_1137 | -
FMNH2:NAD+ oxidoreductase | 2 H(+) + NADH(2-) + flavin mononucleotide ⇌ FMNH2 + NAD(+) | intracellular | 1.5.1.-, 1.5.1.29, 1.5.1.39, 1.5.1.41, 1.5.1.42 | MetaCyc_GHXD_354_MONOMER | -
FMNH2:NADP+ oxidoreductase | 2 H(+) + flavin mononucleotide + NADPH ⇌ FMNH2 + NADP(+) | intracellular | 1.5.1.-, 1.5.1.29, 1.5.1.38, 1.5.1.39 | MetaCyc_GHXD_800_MONOMER | -